Propanoate metabolism in Lacticaseibacillus rhamnosus ATCC 21052
Subsystem of Lactobacillus rhamnosus ATCC 21052 (Tjmoutinho/Lactobacillus), a genome-scale metabolic model of Lacticaseibacillus rhamnosus ATCC 21052. It holds 8 reactions and 11 genes.
The model file names no subsystems; reactions are grouped by the subsystem or pathway that their identifiers have in BiGG, VMH, KEGG or MetaCyc, so a group may be only a fragment of its pathway.

1. (S)-2-Methyl-3-oxopropanoyl-CoA:pyruvate carboxyltransferase, EC 2.1.3.1
   Pyruvate + D-methylmalonyl-CoA ⇌ Oxaloacetate + Propionyl-CoA  (cytosol)
   Genes: 1002365_._5_._peg_._648

2. Malonyl-CoA:pyruvate carboxytransferase, EC 2.1.3.1
   Pyruvate + Malonyl-CoA ⇌ Acetyl-CoA + Oxaloacetate  (cytosol)
   Genes: 1002365_._5_._peg_._648

3. propanoyl-CoA:formate C-propanoyltransferase, EC 2.3.1.-, 2.3.1.54
   CoA + 2-Oxobutyrate ⇌ Formate + Propionyl-CoA  (cytosol)
   Genes: 1002365_._5_._peg_._688

4. propanoyl-CoA:phosphate propanoyltransferase, EC 2.3.1.-, 2.3.1.222, 2.3.1.8
   Phosphate + Propionyl-CoA ⇌ CoA + Propionyl phosphate  (cytosol)
   Genes: 1002365_._5_._peg_._1565

5. ATP:propanoate phosphotransferase, EC 2.7.2.1, 2.7.2.15
   ATP + Propionate ⇌ ADP + Propionyl phosphate  (cytosol)
   Genes: 1002365_._5_._peg_._2481 or 1002365_._5_._peg_._863

6. 3-oxopropanoate:NADP+ oxidoreductase (CoA-malonylating), EC 1.2.1.-, 1.2.1.18, 1.2.1.75
   NADP + CoA + 3-Oxopropanoate ⇌ NADPH + H+ + Malonyl-CoA  (cytosol)
   Genes: 1002365_._5_._peg_._943

7. (S)-Methylmalonyl-CoA hydrolase, EC 3.1.2.17
   H2O + D-methylmalonyl-CoA ⇌ CoA + H+ + Methylmalonate  (cytosol)
   Genes: 1002365_._5_._peg_._2265

8. 2-Hydroxybutyrate:NAD+ oxidoreductase, EC 1.1.1.27
   NAD + 2-Hydroxybutyrate ⇌ NADH + H+ + 2-Oxobutyrate  (cytosol)
   Genes: 1002365_._5_._peg_._1016 or 1002365_._5_._peg_._1992 or 1002365_._5_._peg_._2684 or 1002365_._5_._peg_._368